Reactions with no subsystem in an organism or community that the file does not name
Subsystem of BC01_08 (blhansen/GEM_method_review), a genome-scale metabolic model of an organism or community that the file does not name. It holds 69 reactions and 86 genes.

1. N-Acetylneuraminate lyase (reversible) (ACNMLr)
   N-acetylneuraminate <-> aldehydo-N-acetyl-D-mannosamine + pyruvate  (cytoplasm)

2. 2-Oxopropanal:NADP+ oxidoreductase Pyruvate metabolism EC:1.2.1.49 (r0055)
   H2O + methylglyoxal + NADP(3-) <-> 2 H+ + NADPH(4-) + pyruvate  (cytoplasm)

3. cytidine monophospho-N-acetylneuraminic acid hydroxylase  EC:1.14.18.2 (r0268)
   CMP-N-acetyl-beta-neuraminate(2-) + H+ + NADPH(4-) + dioxygen <-> CMP-N-glycoloyl-beta-neuraminate(2-) + H2O + NADP(3-)  (cytoplasm)

4. CTP:N-acylneuraminate cytidylyltransferase Aminosugars metabolism EC:2.7.7.43 (r0668)
   N-glycoloylneuraminate + CTP(4-) <-> CMP-N-glycoloyl-beta-neuraminate(2-) + diphosphate(3-)  (cytoplasm)
   Genes: HGNC:18290

5. alcohol dehydrogenase (ethanol, NADP), forward reaction (ALCD2yf)
   ethanol + NADP(3-) -> acetaldehyde + H+ + NADPH(4-)  (cytoplasm)
   Genes: HGNC:380

6. RE0383 (RE0383C)
   L-gulonate + NADP(3-) <-> D-glucuronate + H+ + NADPH(4-)  (cytoplasm)
   Genes: HGNC:380

7. Hydroxymethylglutaryl CoA reductase (ir) in cytosol (HMGCOARc)
   2 H+ + (3S)-3-hydroxy-3-methylglutaryl-CoA + 2 NADPH(4-) -> coenzyme A(4-) + (R)-mevalonate + 2 NADP(3-)  (cytoplasm)
   Genes: HGNC:5006

8. R group phosphotase 3 (R_group_phosphotase_3)
   fatty acid anion + ATP(4-) + coenzyme A(4-) + 4 H+ -> fatty acyl-CoA + AMP(2-) + diphosphate(3-)  (cytoplasm)

9. RE3245 (RE3245C)
   H2O + oleoyl-CoA(4-) <-> coenzyme A(4-) + H+ + oleate  (cytoplasm)

10. L-Serine:pyruvate aminotransferase Glycine, serine and threonine metabolism EC:2.6.1.51 (r0160)
   pyruvate + L-serine -> L-alanine + 3-hydroxypyruvate  (cytoplasm)
   Genes: HGNC:341

11. glucose-6-phosphate dehydrogenase, endoplasmic reticulum (G6PDH1rer)
   D-glucopyranose 6-phosphate(2-) + NAD(1-) <-> 6-O-phosphonato-D-glucono-1,5-lactone(2-) + H+ + NADH(2-)  (endoplasmic reticulum)
   Genes: HGNC:4795

12. glucose 6-phosphate dehydrogenase, endoplasmic reticulum (G6PDH2rer)
   D-glucopyranose 6-phosphate(2-) + NADP(3-) <-> 6-O-phosphonato-D-glucono-1,5-lactone(2-) + H+ + NADPH(4-)  (endoplasmic reticulum)
   Genes: HGNC:4057 or HGNC:4795

13. Lanosterol,NADPH:oxygen oxidoreductase (14-methyl cleaving) Biosynthesis of steroids EC:1.14.13.70 (r0781)
   2 H+ + lanosterol + 3 NADPH(4-) + 3 dioxygen <-> 4,4-dimethyl-5alpha-cholesta-8,14,24-trien-3beta-ol + formate + 4 H2O + 3 NADP(3-)  (endoplasmic reticulum)
   Genes: HGNC:2649

14. hydroxysteroid (17-beta) dehydrogenase 7  Biosynthesis of steroids EC:1.1.1.270 (r1135)
   3-dehydro-4-methylzymosterol + H+ + NADPH(4-) <-> 4alpha-methylzymosterol + NADP(3-)  (endoplasmic reticulum)
   Genes: HGNC:5215

15. carboxylic acid dissociation (H2CO3Dm)
   CO2 + H2O <-> H+ + hydrogencarbonate  (mitochondrion)
   Genes: HGNC:1377 or HGNC:1378

16. Acetyl-Coa carboxylase, beta isoform (ACCOACm)
   acetyl-CoA(4-) + ATP(4-) + hydrogencarbonate -> ADP(3-) + H+ + malonyl-CoA(5-) + phosphate  (mitochondrion)
   Genes: HGNC:85

17. Hydroxymethylglutaryl CoA synthase (ir) (HMGCOASi)
   acetoacetyl-CoA(4-) + acetyl-CoA(4-) + H2O -> coenzyme A(4-) + H+ + (3S)-3-hydroxy-3-methylglutaryl-CoA  (cytoplasm)
   Genes: HGNC:5007

18. UDP-N-acetyl-D-glucosamine 2-epimerase (Hydrolysis) (UAG2EMAi)
   H2O + UDP-N-acetyl-alpha-D-glucosamine(2-) -> aldehydo-N-acetyl-D-mannosamine + H+ + UDP(3-)  (cytoplasm)
   Genes: HGNC:23657

19. glutathione:NAD+ oxidoreductase Glutamate metabolism EC:1.8.1.7 (r0022)
   2 glutathionate(1-) + NAD(1-) <-> glutathione disulfide(2-) + H+ + NADH(2-)  (mitochondrion)
   Genes: HGNC:4623

20. glutamate dehydrogenase (NAD) (mitochondrial) (GLUDxm)
   L-glutamate(1-) + H2O + NAD(1-) <-> 2-oxoglutarate(2-) + H+ + NADH(2-) + ammonium  (mitochondrion)
   Genes: HGNC:4335 or HGNC:4336

21. L-Alanine:2-oxoglutarate aminotransferase Glutamate metabolism / Alanine and aspartate metabolism EC:2.6.1.2 (r0081)
   2-oxoglutarate(2-) + L-alanine <-> L-glutamate(1-) + pyruvate  (mitochondrion)
   Genes: HGNC:18062 or HGNC:4552

22. gamma-glutamyltranspeptidase Glutathione metabolism EC:3.4.11.4 (r0129)
   glutathionate(1-) + H2O <-> L-cysteinylglycine + L-glutamate(1-)  (cytoplasm)
   Genes: HGNC:4250 or HGNC:4251 or HGNC:4260 or HGNC:26891 or HGNC:4259 or HGNC:16437 or HGNC:18596 or HGNC:33426

23. L-Phenylalanine,tetrahydrobiopterin:oxygen oxidoreductase (4-hydroxylating) Phenylalanine, tyrosine and tryptophan biosynthesis EC:1.14.16.1 (r0399)
   dioxygen + L-phenylalanine + 5,6,7,8-tetrahydrobiopterin <-> 6,7-dihydrobiopterin + H2O + L-tyrosine  (cytoplasm)
   Genes: HGNC:8582

24. ATP:Sedoheptulose 7-phosphate 1-phosphotransferase EC:2.7.1.11 (r0408)
   ATP(4-) + sedoheptulose 7-phosphate(2-) <-> sedoheptulose 1,7-bisphosphate(4-) + ADP(3-) + H+  (cytoplasm)
   Genes: HGNC:8876 or HGNC:8877 or HGNC:8878

25. Sedoheptulose 1,7-bisphosphate D-glyceraldehyde-3-phosphate-lyase Carbon fixation EC:4.1.2.13 (r0407)
   sedoheptulose 1,7-bisphosphate(4-) <-> glycerone phosphate(2-) + D-erythrose 4-phosphate(2-)  (cytoplasm)
   Genes: HGNC:414 or HGNC:417 or HGNC:418

26. 2-Deoxyadenosine 5-diphosphate:oxidized-thioredoxin 2-oxidoreductase Purine metabolism EC:1.17.4.1 (r0472)
   dGTP + H2O + thioredoxin disulfide <-> GTP(4-) + thioredoxin  (cytoplasm)
   Genes: HGNC:10451 and HGNC:10452 and HGNC:17296

27. dUTP:cytidine 5-phosphotransferase Pyrimidine metabolism EC:2.7.1.48 (r0531)
   cytidine + dUTP <-> CMP(2-) + dUDP(3-) + H+  (cytoplasm)

28. dUTP:uridine 5-phosphotransferase Pyrimidine metabolism EC:2.7.1.48 (r1156)
   dUTP + uridine <-> dUDP(3-) + H+ + UMP(2-)  (cytoplasm)
   Genes: HGNC:12562 or HGNC:14859 or HGNC:15938

29. aldehyde oxidase Tyrosine metabolism EC:1.2.3.1 (r0559), EC 1.2.1.29
   2,5-dihydroxybenzaldehyde + H2O + dioxygen -> 2,5-dihydroxybenzoate + hydrogen peroxide + H+  (cytoplasm)
   Genes: HGNC:553

30. Gentisate aldehyde:NAD+ oxidoreductase Tyrosine metabolism EC:1.2.1.29 (r0558), EC 1.2.3.1
   2,5-dihydroxybenzaldehyde + H2O + NAD(1-) <-> 2,5-dihydroxybenzoate + 2 H+ + NADH(2-)  (cytoplasm)

31. N-acetylneuraminate,ferrocytochrome-b5:oxygen oxidoreductase (N-acetyl-hydroxylating) Aminosugars metabolism EC:1.14.18.2 (r0400)
   3 N-acetylneuraminate + H2O + NAD(1-) + dioxygen <-> 3 N-glycoloylneuraminate + H+ + NADH(2-)  (cytoplasm)

32. S-(hydroxymethyl)glutathione dehydrogenase Methane metabolism EC:1.1.1.284 (r1378)
   S-(hydroxymethyl)glutathione(1-) + NAD(1-) <-> S-formylglutathionate(1-) + H+ + NADH(2-)  (cytoplasm)
   Genes: HGNC:253

33. RE3347 (RE3347C)
   FAD + H+ + NADH(2-) <-> FADH2(2-) + NAD(1-)  (cytoplasm)

34. alcohol dehydrogenase (L-1,2-propanediol) (ALCD21_L)
   (S)-propane-1,2-diol + NAD(1-) -> H+ + (S)-lactaldehyde + NADH(2-)  (cytoplasm)
   Genes: HGNC:16354 or (HGNC:249 and HGNC:250) or (HGNC:249 and HGNC:251) or HGNC:249 or (HGNC:250 and HGNC:251) or HGNC:250 or HGNC:251 or HGNC:252 or HGNC:253 or HGNC:255 or HGNC:256 or HGNC:28697

35. alcohol dehydrogenase, forward rxn (ethanol -> acetaldehyde) (ALCD2if)
   ethanol + NAD(1-) -> acetaldehyde + H+ + NADH(2-)  (cytoplasm)
   Genes: HGNC:16354 or (HGNC:249 and HGNC:250) or (HGNC:249 and HGNC:251) or HGNC:249 or (HGNC:250 and HGNC:251) or HGNC:250 or HGNC:251 or HGNC:252 or HGNC:253 or HGNC:255 or HGNC:256 or HGNC:28697

36. 2-Amino-4-hydroxy-6-(erythro-1,2,3-trihydroxypropyl) dihydropteridine triphosphate phosphohydrolase (alkaline optimum) Folate biosynthesis EC:3.1.3.1 (r0707)
   7,8-dihydroneopterin 3'-triphosphate(4-) + 3 H2O <-> 7,8-dihydroneopterin + 2 H+ + 3 phosphate  (extracellular space)
   Genes: HGNC:438

37. (S)-Hydroxydecanoyl-CoA hydro-lyase Fatty acid elongation in mitochondria / Fatty acid metabolism EC:4.2.1.17 (r0728)
   (S)-3-hydroxydecanoyl-CoA(4-) <-> trans-dec-2-enoyl-CoA(4-) + H2O  (mitochondrion)
   Genes: HGNC:3151 and HGNC:3247 and HGNC:4801

38. Carbonic acid hydro-lyase Nitrogen metabolism EC:4.2.1.1 (r1418)
   H+ + hydrogencarbonate <-> CO2 + H2O  (extracellular space)
   Genes: HGNC:1368 or HGNC:1371 or HGNC:1372 or HGNC:1373 or HGNC:1375 or HGNC:1380 or HGNC:1381 or HGNC:1382 or HGNC:1383 or HGNC:14914

39. RE1050 (RE1050E)
   2 cyanate + 2 H2O + 6 H+ + 2 hydrogensulfite -> 2 cyanosulfurous acid anion + 3 hydrogen peroxide  (extracellular space)
   Genes: HGNC:6678

40. RE2514 (RE2514C)
   hypochlorous acid + H+ + nitrite <-> nitryl chloride + H2O  (cytoplasm)
   Genes: HGNC:12015 or HGNC:16753

41. RE2514 (RE2514L)
   hypochlorous acid + H+ + nitrite <-> nitryl chloride + H2O  (lysosome)
   Genes: HGNC:16753 or HGNC:7218

42. RE2919 (RE2919M)
   trans,cis-hexadeca-2,9-dienoyl-CoA + H2O <-> (S)-3-hydroxypalmitoleoyl-CoA  (mitochondrion)
   Genes: HGNC:3151 or HGNC:3247 or HGNC:4801 or HGNC:4803

43. RE2920 (RE2920M)
   trans,cis-myristo-2,7-dienoyl-CoA + H2O <-> cis-(3S)-hydroxytetradec-7-enoyl-CoA  (mitochondrion)
   Genes: HGNC:3151 or HGNC:3247 or HGNC:4801 or HGNC:4803

44. RE2921 (RE2921M)
   trans,cis-dodeca-2,5-dienoyl-CoA + H2O <-> 3(S)-3-hydroxydodecen-(5Z)-oyl-CoA  (mitochondrion)
   Genes: HGNC:3151 or HGNC:3247 or HGNC:4801 or HGNC:4803

45. RE2995 (RE2995M)
   2-trans-cis,cis,cis,cis-4,8,11,14-eicosapentaenoyl-CoA <-> trans-3-cis-5,8,11,14-eicosapentaenoyl-CoA  (mitochondrion)
   Genes: HGNC:14601 or HGNC:2703 or HGNC:3149 or HGNC:3247

46. RE2995 (RE2995X)
   2-trans-cis,cis,cis,cis-4,8,11,14-eicosapentaenoyl-CoA <-> trans-3-cis-5,8,11,14-eicosapentaenoyl-CoA  (peroxisome)
   Genes: HGNC:14601 or HGNC:3149 or HGNC:3247

47. RE3184 (RE3184M)
   4(R),8-dimethyl-nonanoyl-CoA + FAD <-> 4(R),8-dimethyl-trans-2-nonenoyl-CoA + FADH2(2-)  (mitochondrion)
   Genes: HGNC:88 or HGNC:89 or HGNC:91

48. RE3248 (RE3248M)
   3alpha,7alpha,12alpha-trihydroxy-5beta-cholest-24-en-26-oyl-CoA + H2O <-> 24(R),25(R)-varanoyl-CoA  (mitochondrion)
   Genes: HGNC:3151 or HGNC:3247 or HGNC:4801 or HGNC:4803

49. RE3248 (RE3248X)
   3alpha,7alpha,12alpha-trihydroxy-5beta-cholest-24-en-26-oyl-CoA + H2O <-> 24(R),25(R)-varanoyl-CoA  (peroxisome)
   Genes: HGNC:3247

50. RE3250 (RE3250X)
   24(R),25(R)-varanoyl-CoA + NAD(1-) <-> 3alpha,7alpha,12alpha-trihydroxy-24-oxo-5beta-cholestan-26-oyl-CoA(4-) + H+ + NADH(2-)  (peroxisome)
   Genes: HGNC:3247 or HGNC:5213

51. RE3269 (RE3269C)
   H2O + 1-phosphatidyl-1D-myo-inositol 3,5-bisphosphate(5-) <-> 1-phosphatidyl-1D-myo-inositol 5-phosphate(3-) + phosphate  (cytoplasm)
   Genes: HGNC:7450 or HGNC:7451

52. RE3386 (RE3386M)
   8(R)-hydroxy-hexadeca-2E,6E,10Z-trienoate + H2O <-> 3(S),8(R)-dihydroxy-6E,10Z-hexadecadienoate  (mitochondrion)
   Genes: HGNC:3151 or HGNC:3247 or HGNC:4801 or HGNC:4803

53. RE3390 (RE3390M)
   6(R)-hydroxy-tetradeca-2E,8Z-dienoate + H2O <-> 3(S),6(R)-dihydroxy-tetradec-8Z-enoate  (mitochondrion)
   Genes: HGNC:3151 or HGNC:3247 or HGNC:4801 or HGNC:4803

54. RE3398 (RE3398M)
   8(S)-hydroxy-hexadeca-2E,6E,10Z-trienoate + H2O <-> 3(S),8(S)-dihydroxy-6E,10Z-hexadecadienoate  (mitochondrion)
   Genes: HGNC:3151 or HGNC:3247 or HGNC:4801 or HGNC:4803

55. RE3401 (RE3401M)
   6(S)-hydroxy-tetradeca-2E,8Z-dienoate + H2O <-> 3(S),6(S)-dihydroxy-tetradec-8Z-enoate  (mitochondrion)
   Genes: HGNC:3151 or HGNC:3247 or HGNC:4801 or HGNC:4803

56. isomerization(C10:1)m (FAOXC101m)
   trans-dec-3-enoyl-CoA(4-) -> trans-dec-2-enoyl-CoA(4-)  (mitochondrion)
   Genes: HGNC:2703

57. acetyl-CoA C-acetyltransferase, mitochondrial (ACACT1rm)
   2 acetyl-CoA(4-) -> acetoacetyl-CoA(4-) + coenzyme A(4-)  (mitochondrion)
   Genes: (HGNC:4801 and HGNC:4803) or HGNC:93

58. RE2916 (RE2916M)
   3-oxopalmitoleoyl-CoA + coenzyme A(4-) <-> cis-myrist-7-enoyl-CoA + acetyl-CoA(4-)  (mitochondrion)
   Genes: HGNC:4801 or HGNC:4803 or HGNC:83

59. RE2917 (RE2917M)
   3-oxomyrist-7-enoyl-CoA + coenzyme A(4-) <-> cis-laur-5-enoyl-CoA + acetyl-CoA(4-)  (mitochondrion)
   Genes: HGNC:4801 or HGNC:4803 or HGNC:83

60. RE3383 (RE3383M)
   3-oxo-10(R)-hydroxy-octadeca-6E,8E,12Z-trienoate + coenzyme A(4-) <-> 8(R)-hydroxy-hexadeca-4E,6E,10Z-trienoate + acetyl-CoA(4-)  (mitochondrion)
   Genes: HGNC:4801 or HGNC:4803 or HGNC:83

61. RE3384 (RE3384M)
   3-oxo-8(R)-hydroxy-hexadeca-6E,10Z-dienoate + coenzyme A(4-) <-> 6(R)-hydroxy-tetradeca-4E,8Z-dienoate + acetyl-CoA(4-)  (mitochondrion)
   Genes: HGNC:4801 or HGNC:4803 or HGNC:83

62. RE3388 (RE3388M)
   3-oxo-6(R)-hydroxy-tetradec-8-cis-enoate + coenzyme A(4-) <-> 4(R)-hydroxy-dodec-6Z-enoate + acetyl-CoA(4-)  (mitochondrion)
   Genes: HGNC:4801 or HGNC:4803 or HGNC:83

63. RE3394 (RE3394M)
   3-oxo-8(S)-hydroxy-hexadeca-6E,10Z-dienoate + coenzyme A(4-) <-> 6(S)-hydroxy-tetradeca-4E,8Z-dienoate + acetyl-CoA(4-)  (mitochondrion)
   Genes: HGNC:4801 or HGNC:4803 or HGNC:83

64. RE3396 (RE3396M)
   3-oxo-10(S)-hydroxy-octadeca-6E,8E,12Z-trienoate + coenzyme A(4-) <-> 8(S)-hydroxy-hexadeca-4E,6E-10Z-trienoate + acetyl-CoA(4-)  (mitochondrion)
   Genes: HGNC:4801 or HGNC:4803 or HGNC:83

65. RE3400 (RE3400M)
   3-oxo-6(S)-hydroxy-tetradec-8Z-enoate + coenzyme A(4-) <-> 4(S)-hydroxy-dodec-6Z-enoate + acetyl-CoA(4-)  (mitochondrion)
   Genes: HGNC:4801 or HGNC:4803 or HGNC:83

66. 5,6,7,8-Tetrahydrofolate:NADP+ oxidoreductase One carbon pool by folate / Folate biosynthesis EC:1.5.1.3 (r0226)
   dihydrofolate(2-) + H+ + NADPH(4-) -> NADP(3-) + (6S)-5,6,7,8-tetrahydrofolate(2-)  (mitochondrion)

67. Glycerol:NADP+ oxidoreductase Glycerolipid metabolism EC:1.1.1.72 EC:1.1.1.2 (r0246), EC 1.1.1.21, 1.1.1.372
   glycerol + NADP(3-) -> D-glyceraldehyde + H+ + NADPH(4-)  (mitochondrion)
   Genes: HGNC:380 or HGNC:381

68. D-Glyceraldehyde:NAD+ oxidoreductase Glycerolipid metabolism EC:1.2.1.3 (r0393)
   D-glyceraldehyde + H2O + NAD(1-) -> D-glycerate + 2 H+ + NADH(2-)  (mitochondrion)
   Genes: HGNC:403 or HGNC:404 or HGNC:407 or HGNC:412 or HGNC:877

69. ATP:(R)-glycerate 3-phosphotransferase Glycine, serine and threonine metabolism EC:2.7.1.31 (r0340)
   ATP(4-) + D-glycerate -> 3-phosphonato-D-glycerate(3-) + ADP(3-) + H+  (mitochondrion)
   Genes: HGNC:24247

Genes: HGNC:4801, HGNC:4803, HGNC:93, HGNC:85, HGNC:16354, HGNC:249, HGNC:250, HGNC:251, HGNC:252, HGNC:253, HGNC:255, HGNC:256, HGNC:28697, HGNC:380, HGNC:4795, HGNC:4057, HGNC:4335, HGNC:4336, HGNC:1377, HGNC:1378, HGNC:5007, HGNC:23657, HGNC:4623, HGNC:18062, HGNC:4552, HGNC:4250, HGNC:4251, HGNC:4260, HGNC:26891, HGNC:4259, HGNC:16437, HGNC:18596, HGNC:33426, HGNC:341, HGNC:381, HGNC:24247, HGNC:403, HGNC:404, HGNC:407, HGNC:412, HGNC:877, HGNC:8582, HGNC:414, HGNC:417, HGNC:418, HGNC:8876, HGNC:8877, HGNC:8878, HGNC:10451, HGNC:10452, HGNC:17296, HGNC:553, HGNC:18290, HGNC:438, HGNC:3151, HGNC:3247, HGNC:2649, HGNC:5215, HGNC:12562, HGNC:14859, HGNC:15938, HGNC:1368, HGNC:1371, HGNC:1372, HGNC:1373, HGNC:1375, HGNC:1380, HGNC:1381, HGNC:1382, HGNC:1383, HGNC:14914, HGNC:6678, HGNC:12015, HGNC:16753, HGNC:7218, HGNC:83, HGNC:14601, HGNC:2703, HGNC:3149, HGNC:88, HGNC:89, HGNC:91, HGNC:5213, HGNC:7450, HGNC:7451, HGNC:5006